Escherichia_16 (cgj-tang/MAMBO_MCMC_run): Phenylalanine, tyrosine and tryptophan biosynthesis
Organism: Escherichia coli 83972
20 reactions and 27 genes.
The model file names no subsystems; reactions are grouped by the subsystem or pathway that their identifiers have in BiGG, VMH, KEGG or MetaCyc, so a group may be only a fragment of its pathway.

1. L-arogenate:2-oxoglutarate aminotransferase, EC 2.6.1.79
   2-Oxoglutarate + Pretyrosine <=> L-Glutamate + Prephenate  (cytosol_0)
   Genes: fig|525281.3.peg.3604

2. Prephenate:NAD+ oxidoreductase(decarboxylating), EC 1.3.1.12
   NAD + Prephenate => NADH + CO2 + p-hydroxyphenylpyruvate  (cytosol_0)
   Genes: fig|525281.3.peg.4369

3. Prephenate:NADP+ oxidoreductase(decarboxylating), EC 1.3.1.13
   NADP + Prephenate => NADPH + CO2 + p-hydroxyphenylpyruvate  (cytosol_0)
   Genes: fig|525281.3.peg.4369

4. prephenate hydro lyase decarboxylating phenylpyruvate forming, EC 4.2.1.51, 4.2.1.91
   H+ + Prephenate => H2O + CO2 + Phenylpyruvate  (cytosol_0)
   Genes: (fig|525281.3.peg.4368) or ((fig|525281.3.peg.1660) or (fig|525281.3.peg.1845))

5. L arogenate 2 oxoglutarate aminotransferase, EC 2.6.1.57, 2.6.1.78
   Oxaloacetate + Pretyrosine <=> L-Aspartate + Prephenate  (cytosol_0)
   Genes: (fig|525281.3.peg.1837) or (fig|525281.3.peg.754)

6. ATP:shikimate 3-phosphotransferase, EC 2.7.1.71
   ATP + Shikimate <=> ADP + H+ + 3-phosphoshikimate  (cytosol_0)
   Genes: (fig|525281.3.peg.2814) or (fig|525281.3.peg.2524)

7. Phosphoenolpyruvate 3 phosphoshikimate 5 O 1 carboxyvinyl transferase, EC 2.5.1.19
   Phosphoenolpyruvate + 3-phosphoshikimate <=> Phosphate + 5-O--1-Carboxyvinyl-3-phosphoshikimate  (cytosol_0)
   Genes: fig|525281.3.peg.2044

8. 5 O 1 Carboxyvinyl 3 phosphoshikimate phosphate lyase chorismate forming, EC 4.2.3.5
   5-O--1-Carboxyvinyl-3-phosphoshikimate => Phosphate + Chorismate  (cytosol_0)
   Genes: fig|525281.3.peg.4138

9. Chorismate pyruvate-lyase (amino-accepting), EC 4.1.3.27
   L-Glutamine + Chorismate => Pyruvate + L-Glutamate + H+ + Anthranilate  (cytosol_0)
   Genes: ((fig|525281.3.peg.161) and (fig|525281.3.peg.160)) or (fig|525281.3.peg.2563)

10. N 5 Phospho D ribosylanthranilate pyrophosphate phosphoribosyl transferase, EC 2.4.2.18
   Anthranilate + PRPP => PPi + H+ + N-5-phosphoribosyl-anthranilate  (cytosol_0)
   Genes: fig|525281.3.peg.161

11. N-(5-Phospho-beta-D-ribosyl)anthranilate ketol-isomerase, EC 5.3.1.24
   N-5-phosphoribosyl-anthranilate <=> 1-(2-carboxyphenylamino)-1-deoxyribulose 5-phosphate  (cytosol_0)
   Genes: (fig|525281.3.peg.162) or (fig|525281.3.peg.2660)

12. 1 2 Carboxyphenylamino 1 deoxy D ribulose 5 phosphate carboxy lyasecyclizing, EC 4.1.1.48
   H+ + 1-(2-carboxyphenylamino)-1-deoxyribulose 5-phosphate => H2O + CO2 + Indoleglycerol phosphate  (cytosol_0)
   Genes: fig|525281.3.peg.162

13. 1S 2R 1 C indol 3 ylglycerol 3 phosphate D glyceraldehyde 3 phosphate lyase, EC 4.1.2.8, 4.2.1.20
   Indoleglycerol phosphate <=> Glyceraldehyde3-phosphate + indol  (cytosol_0)
   Genes: ((fig|525281.3.peg.163) and (fig|525281.3.peg.164)) or (fig|525281.3.peg.2541)

14. L serine hydro lyase adding indole L tryptophan forming, EC 4.2.1.122, 4.2.1.20
   L-Serine + indol => H2O + L-Tryptophan  (cytosol_0)
   Genes: ((fig|525281.3.peg.164) and (fig|525281.3.peg.163)) or (fig|525281.3.peg.2541)

15. chorismate pyruvate lyase amino accepting anthranilate forming, EC 4.1.3.27
   NH3 + Chorismate => H2O + Pyruvate + H+ + Anthranilate  (cytosol_0)
   Genes: ((fig|525281.3.peg.161) and (fig|525281.3.peg.160)) or (fig|525281.3.peg.2563)

16. Shikimate NADP 3 oxidoreductase, EC 1.1.1.25, 1.1.1.282
   NADP + Shikimate <=> NADPH + H+ + 3-Dehydroshikimate  (cytosol_0)
   Genes: (fig|525281.3.peg.2710) or (fig|525281.3.peg.812)

17. L arogenate hydro lyase decarboxylating L phenylalanine forming, EC 4.2.1.51, 4.2.1.91
   H+ + Pretyrosine => H2O + CO2 + L-Phenylalanine  (cytosol_0)
   Genes: (fig|525281.3.peg.1660) or (fig|525281.3.peg.1845)

18. Phosphoenolpyruvate D erythrose 4 phosphate C 1 carboxyvinyltransferase phosphate hydrolysing 2 carboxy 2 oxoethyl forming, EC 2.5.1.54, 4.1.2.15
   H2O + Phosphoenolpyruvate + D-Erythrose4-phosphate => Phosphate + DAHP  (cytosol_0)
   Genes: unknown gene and ((fig|525281.3.peg.4370) or (fig|525281.3.peg.799) or (fig|525281.3.peg.1550) or (fig|525281.3.peg.2203)) and unknown gene

19. 2 Dehydro 3 deoxy D arabino heptonate 7 phosphate phosphate lyase cyclyzing, EC 4.2.3.4
   DAHP => Phosphate + 5-Dehydroquinate  (cytosol_0)
   Genes: fig|525281.3.peg.2813

20. 3-Dehydroquinate hydro-lyase, EC 4.2.1.10
   5-Dehydroquinate => H2O + 3-Dehydroshikimate  (cytosol_0)
   Genes: fig|525281.3.peg.811

Genes: fig|525281.3.peg.163, fig|525281.3.peg.164, fig|525281.3.peg.2541, fig|525281.3.peg.3604, fig|525281.3.peg.2814, fig|525281.3.peg.2524, fig|525281.3.peg.4369, fig|525281.3.peg.2813, fig|525281.3.peg.161, fig|525281.3.peg.160, fig|525281.3.peg.2563, fig|525281.3.peg.2710, fig|525281.3.peg.812, fig|525281.3.peg.4368, fig|525281.3.peg.1660, fig|525281.3.peg.1845, fig|525281.3.peg.4138, fig|525281.3.peg.1837, fig|525281.3.peg.754, fig|525281.3.peg.162, fig|525281.3.peg.2660, fig|525281.3.peg.2044, fig|525281.3.peg.811, fig|525281.3.peg.4370, fig|525281.3.peg.799, fig|525281.3.peg.1550, fig|525281.3.peg.2203